# Carbon metabolism - Helicobacter hepaticus
KEGG pathway hhe01200
Organism: Helicobacter hepaticus (Prokaryotes > Bacteria > Campylobacterota > Helicobacter)
Projected from a reference pathway through KEGG orthologs, so not all of it need apply to this organism.
Class: Pathway map

[Pentose phosphate pathway, non-oxidative phase, fructose-6P => ribose-5P (module M00007, complete in this genome)]
1) D-Fructose 6-phosphate + D-Glyceraldehyde 3-phosphate <=> D-Erythrose 4-phosphate + D-Xylulose 5-phosphate (R01067, EC 2.2.1.1). Catalysed by transketolase: tktA (HH_0026).
2) D-Erythrose 4-phosphate + D-Fructose 6-phosphate <=> Sedoheptulose 7-phosphate + D-Glyceraldehyde 3-phosphate. Sedoheptulose 7-phosphate + D-Glyceraldehyde 3-phosphate <=> D-Erythrose 4-phosphate + D-Fructose 6-phosphate (R08575, EC 2.2.1.2). Catalysed by transaldolase: tal (HH_1140).
3) Sedoheptulose 7-phosphate + D-Glyceraldehyde 3-phosphate <=> D-Ribose 5-phosphate + D-Xylulose 5-phosphate (R01641, EC 2.2.1.1). Catalysed by transketolase: tktA.
4) D-Xylulose 5-phosphate <=> D-Ribulose 5-phosphate. D-Ribulose 5-phosphate <=> D-Xylulose 5-phosphate (R01529, EC 5.1.3.1). Catalysed by ribulose-phosphate 3-epimerase: rpe (HH_1346).
5) D-Ribulose 5-phosphate <=> D-Ribose 5-phosphate. D-Ribose 5-phosphate <=> D-Ribulose 5-phosphate (R01056, EC 5.3.1.6). Catalysed by ribose 5-phosphate isomerase B: rpiB (HH_1368).

[Citrate cycle, first carbon oxidation, oxaloacetate => 2-oxoglutarate (module M00010, complete in this genome)]
1) Oxaloacetate + Acetyl-CoA <=> Citrate. Citrate + CoA <=> Acetyl-CoA + H2O + Oxaloacetate (R00351, EC 2.3.3.1, 2.3.3.5). Catalysed by citrate synthase: gltA (HH_1493); 2-methylcitrate synthase: prpC (HH_0398).
2) Citrate => Isocitrate. Citrate <=> cis-Aconitate + H2O (R01325, EC 4.2.1.3). Catalysed by aconitate hydratase 2 / 2-methylisocitrate dehydratase: acnB (HH_1737). Then: Isocitrate <=> cis-Aconitate + H2O (R01900, EC 4.2.1.3). Catalysed by aconitate hydratase 2 / 2-methylisocitrate dehydratase: acnB. Alternatively: Citrate <=> Isocitrate (R01324, EC 4.2.1.3). Catalysed by aconitate hydratase 2 / 2-methylisocitrate dehydratase: acnB.
3) Isocitrate => 2-Oxoglutarate. Isocitrate + NADP+ <=> Oxalosuccinate + NADPH + H+ (R01899, EC 1.1.1.42). Catalysed by isocitrate dehydrogenase: HH_1196. Then: Oxalosuccinate <=> 2-Oxoglutarate + CO2 (R00268, EC 1.1.1.42). Catalysed by isocitrate dehydrogenase: HH_1196. Alternatively: Isocitrate + NADP+ <=> 2-Oxoglutarate + CO2 + NADPH + H+ (R00267, EC 1.1.1.42). Catalysed by isocitrate dehydrogenase: HH_1196.

[Cysteine biosynthesis, serine => cysteine (module M00021, complete in this genome)]
1) L-Serine => O-Acetyl-L-serine. L-Serine + Acetyl-CoA <=> O-Acetyl-L-serine + CoA (R00586, EC 2.3.1.30). Catalysed by serine O-acetyltransferase: cysE (HH_1234).
2) O-Acetyl-L-serine + Hydrogen sulfide => L-Cysteine. O-Acetyl-L-serine + Hydrogen sulfide <=> L-Cysteine + Acetate (R00897, EC 2.5.1.47). Catalysed by cysteine synthase: cysK_1 (HH_0063), cysK_2 (HH_0849).

[Phosphate acetyltransferase-acetate kinase pathway, acetyl-CoA => acetate (module M00579, complete in this genome)]
1) Acetyl-CoA <=> Acetyl phosphate. Acetyl-CoA + Orthophosphate <=> CoA + Acetyl phosphate (R00230, EC 2.3.1.8). Catalysed by phosphate acetyltransferase: pta (HH_1309).
2) Acetyl phosphate <=> Acetate. ATP + Acetate <=> ADP + Acetyl phosphate (R00315, EC 2.7.2.1). Catalysed by acetate kinase: ackA (HH_1308).

[CAM (Crassulacean acid metabolism), dark (module M00168, complete in this genome)]
1) Phosphoenolpyruvate + CO2 => Oxaloacetate. Orthophosphate + Oxaloacetate <=> H2O + Phosphoenolpyruvate + CO2 (R00345, EC 4.1.1.31). Catalysed by phosphoenolpyruvate carboxylase: ppc (HH_1203).
2) Oxaloacetate <=> (S)-Malate. (S)-Malate + NAD+ <=> Oxaloacetate + NADH + H+ (R00342, EC 1.1.1.37). Catalysed by malate dehydrogenase: mdh (HH_1571).

[Reductive pentose phosphate cycle (Calvin cycle) (module M00165, partly present)]
1) CO2 + D-Ribulose 1,5-bisphosphate => 3-Phospho-D-glycerate. Reaction R00024. No gene is listed for this step.
2) 3-Phospho-D-glycerate <=> 3-Phospho-D-glyceroyl phosphate. ATP + 3-Phospho-D-glycerate <=> ADP + 3-Phospho-D-glyceroyl phosphate (R01512, EC 2.7.2.3). Catalysed by phosphoglycerate kinase: pgk (HH_0327).
3) 3-Phospho-D-glyceroyl phosphate <=> D-Glyceraldehyde 3-phosphate. D-Glyceraldehyde 3-phosphate + Orthophosphate + NAD+ <=> 3-Phospho-D-glyceroyl phosphate + NADH + H+ (R01061, EC 1.2.1.12). Catalysed by glyceraldehyde 3-phosphate dehydrogenase (phosphorylating): gap_2 (HH_0492), gap_1 (HH_1157).
4) D-Glyceraldehyde 3-phosphate <=> Glycerone phosphate (R01015, EC 5.3.1.1). Catalysed by triosephosphate isomerase (TIM): tpi (HH_1315).
5) D-Glyceraldehyde 3-phosphate + Glycerone phosphate <=> D-Fructose 1,6-bisphosphate. D-Fructose 1,6-bisphosphate <=> Glycerone phosphate + D-Glyceraldehyde 3-phosphate (R01068, EC 4.1.2.13). Catalysed by fructose-bisphosphate aldolase, class II: fba (HH_0106).
6) D-Fructose 1,6-bisphosphate => D-Fructose 6-phosphate. D-Fructose 1,6-bisphosphate + H2O <=> D-Fructose 6-phosphate + Orthophosphate (R00762, EC 3.1.3.11). Catalysed by fructose-1,6-bisphosphatase I: fbp (HH_1344).
7) D-Fructose 6-phosphate + D-Glyceraldehyde 3-phosphate <=> D-Erythrose 4-phosphate + D-Xylulose 5-phosphate. Reaction R01067 (tktA), as in step 1 of module M00007.
8) D-Erythrose 4-phosphate + Glycerone phosphate => Sedoheptulose 1,7-bisphosphate. Sedoheptulose 1,7-bisphosphate <=> Glycerone phosphate + D-Erythrose 4-phosphate (R01829, EC 4.1.2.13). Catalysed by fructose-bisphosphate aldolase, class II: fba.
9) From the product of step 7: D-Erythrose 4-phosphate + D-Fructose 6-phosphate <=> Sedoheptulose 7-phosphate + D-Glyceraldehyde 3-phosphate. Reaction R08575 (tal), as in step 2 of module M00007.
10) From the product of step 8: Sedoheptulose 1,7-bisphosphate => Sedoheptulose 7-phosphate. Reaction R01845. No gene is listed for this step.
11) Sedoheptulose 7-phosphate + D-Glyceraldehyde 3-phosphate <=> D-Ribose 5-phosphate + D-Xylulose 5-phosphate. Reaction R01641 (tktA), as in step 3 of module M00007.
12) D-Ribose 5-phosphate <=> D-Ribulose 5-phosphate. Reaction R01056 (rpiB), as in step 5 of module M00007.
13) From the product of step 11: D-Xylulose 5-phosphate <=> D-Ribulose 5-phosphate. Reaction R01529 (rpe), as in step 4 of module M00007.
14) D-Ribulose 5-phosphate => D-Ribulose 1,5-bisphosphate. Reaction R01523. No gene is listed for this step.

[Reductive citrate cycle (Arnon-Buchanan cycle) (module M00173, partly present)]
1) Acetyl-CoA <=> Pyruvate. 2 Reduced ferredoxin + Acetyl-CoA + CO2 + 2 H+ <=> 2 Oxidized ferredoxin + Pyruvate + CoA (R01196, EC 1.2.7.1, 1.2.7.11). Catalysed by pyruvate ferredoxin oxidoreductase alpha subunit: porA (HH_0547); pyruvate ferredoxin oxidoreductase beta subunit: porB (HH_0546); pyruvate ferredoxin oxidoreductase delta subunit: porD (HH_0548); pyruvate ferredoxin oxidoreductase gamma subunit: porG (HH_0549); 2-oxoglutarate/2-oxoacid ferredoxin oxidoreductase subunit alpha: oorA (HH_1569); 2-oxoglutarate/2-oxoacid ferredoxin oxidoreductase subunit beta: oorB (HH_1568). Alternatively: Pyruvate + CoA + Oxidized flavodoxin <=> Acetyl-CoA + CO2 + Reduced flavodoxin (R10866, EC 1.2.8.1). Catalysed by pyruvate synthase (flavodoxin) subunit A: porA; pyruvate synthase (flavodoxin) subunit B: porB; pyruvate synthase (flavodoxin) subunit C: porG; pyruvate synthase (flavodoxin) subunit D: porD.
2) Pyruvate => Phosphoenolpyruvate. ATP + Pyruvate + H2O <=> AMP + Phosphoenolpyruvate + Orthophosphate (R00199, EC 2.7.9.2). Catalysed by pyruvate, water dikinase: ppsA (HH_1824).
3) Phosphoenolpyruvate => Oxaloacetate. Reaction R00345 (ppc), as in step 1 of module M00168.
* Alternative to steps 2-3: Pyruvate => Oxaloacetate. ATP + Pyruvate + HCO3- <=> ADP + Orthophosphate + Oxaloacetate (R00344, EC 6.4.1.1). Catalysed by pyruvate carboxylase subunit A: HH_1849; pyruvate carboxylase subunit B: pycB (HH_1686).
4) Oxaloacetate <=> (S)-Malate. Reaction R00342 (mdh), as in step 2 of module M00168.
5) (S)-Malate <=> Fumarate. (S)-Malate <=> Fumarate + H2O (R01082, EC 4.2.1.2). Catalysed by fumarate hydratase subunit alpha: ttdA (HH_1792); fumarate hydratase subunit beta: ttdB (HH_1793).
6) Fumarate <=> Succinate. Quinone + Succinate <=> Hydroquinone + Fumarate (R02164, EC 1.3.5.1). Catalysed by succinate dehydrogenase cytochrome b subunit: HH_1813.
7) Succinate <=> Succinyl-CoA. Reaction R00405. No gene is listed for this step.
8) Succinyl-CoA <=> 2-Oxoglutarate. 2 Reduced ferredoxin + Succinyl-CoA + CO2 + 2 H+ <=> 2 Oxidized ferredoxin + 2-Oxoglutarate + CoA (R01197, EC 1.2.7.11, 1.2.7.3). Catalysed by 2-oxoglutarate/2-oxoacid ferredoxin oxidoreductase subunit alpha: oorA; 2-oxoglutarate/2-oxoacid ferredoxin oxidoreductase subunit beta: oorB; 2-oxoglutarate ferredoxin oxidoreductase subunit delta: oorD (HH_1570); 2-oxoglutarate ferredoxin oxidoreductase subunit gamma: oorC (HH_1567).
9) 2-Oxoglutarate <=> Isocitrate. Reaction R00267 (HH_1196), as in step 3 of module M00010.
10) Isocitrate => cis-Aconitate. Reaction R01900 (acnB), as in step 2 of module M00010.
11) cis-Aconitate => Citrate. Reaction R01325 (acnB), as in step 2 of module M00010.
12) Citrate => (3S)-Citryl-CoA. Reaction R01322. No gene is listed for this step.
13) (3S)-Citryl-CoA => Oxaloacetate + Acetyl-CoA. Reaction R00354. No gene is listed for this step.

[Glycolysis (Embden-Meyerhof pathway), glucose => pyruvate (module M00001, partly present)]
1) alpha-D-Glucose => alpha-D-Glucose 6-phosphate. Reaction R01786 or R02189 or R09085. No gene is listed for this step.
2) alpha-D-Glucose 6-phosphate <=> D-Fructose 6-phosphate (R13199, EC 5.3.1.9). Catalysed by glucose-6-phosphate isomerase: pgi (HH_0491).
3) D-Fructose 6-phosphate => D-Fructose 1,6-bisphosphate. Reaction R00756 or R05805. No gene is listed for this step.
4) D-Fructose 1,6-bisphosphate <=> Glycerone phosphate + D-Glyceraldehyde 3-phosphate. Reaction R01068 (fba), as in step 5 of module M00165.
5) Glycerone phosphate <=> D-Glyceraldehyde 3-phosphate. Reaction R01015 (tpi), as in step 4 of module M00165.
6) D-Glyceraldehyde 3-phosphate <=> 3-Phospho-D-glyceroyl phosphate. Reaction R01061 (gap_2, gap_1), as in step 3 of module M00165.
7) 3-Phospho-D-glyceroyl phosphate <=> 3-Phospho-D-glycerate. Reaction R01512 (pgk), as in step 2 of module M00165.
8) 3-Phospho-D-glycerate <=> 2-Phospho-D-glycerate. 2-Phospho-D-glycerate <=> 3-Phospho-D-glycerate (R01518, EC 5.4.2.12). Catalysed by 2,3-bisphosphoglycerate-independent phosphoglycerate mutase: pgm (HH_1169).
9) 2-Phospho-D-glycerate <=> Phosphoenolpyruvate. 2-Phospho-D-glycerate <=> Phosphoenolpyruvate + H2O (R00658, EC 4.2.1.11). Catalysed by enolase 1/2/3: eno (HH_0631).
10) Phosphoenolpyruvate => Pyruvate. Reaction R00200. No gene is listed for this step.

[Methylcitrate cycle (module M00982, partly present)]
1) Oxaloacetate + Propanoyl-CoA <=> 2-Methylcitrate. 2-Methylcitrate + CoA <=> Propanoyl-CoA + Oxaloacetate + H2O (R00931, EC 2.3.3.5). Catalysed by 2-methylcitrate synthase: prpC.
2) 2-Methylcitrate => 2-Methyl-trans-aconitate. Reaction R11263. No gene is listed for this step.
3) 2-Methyl-trans-aconitate => (Z)-But-2-ene-1,2,3-tricarboxylate. Reaction R11264. No gene is listed for this step.
* Alternative to steps 2-3: 2-Methylcitrate => (Z)-But-2-ene-1,2,3-tricarboxylate. 2-Methylcitrate <=> (Z)-But-2-ene-1,2,3-tricarboxylate + H2O (R04424, EC 4.2.1.79). Catalysed by 2-methylcitrate dehydratase: prpD (HH_0399).
4) (Z)-But-2-ene-1,2,3-tricarboxylate <=> (2S,3R)-3-Hydroxybutane-1,2,3-tricarboxylate. (2S,3R)-3-Hydroxybutane-1,2,3-tricarboxylate <=> (Z)-But-2-ene-1,2,3-tricarboxylate + H2O (R04425, EC 4.2.1.99). Catalysed by aconitate hydratase 2 / 2-methylisocitrate dehydratase: acnB.
5) (2S,3R)-3-Hydroxybutane-1,2,3-tricarboxylate <=> Succinate. (2S,3R)-3-Hydroxybutane-1,2,3-tricarboxylate <=> Pyruvate + Succinate (R00409, EC 4.1.3.30). Catalysed by methylisocitrate lyase: prpB (HH_0397).
6) Succinate <=> Fumarate. Reaction R02164 (HH_1813), as in step 6 of module M00173.
7) Fumarate <=> (S)-Malate. Reaction R01082 (ttdA, ttdB), as in step 5 of module M00173.
8) (S)-Malate => Oxaloacetate. Reaction R00342 (mdh), as in step 2 of module M00168. Alternatively: (S)-Malate + Quinone <=> Oxaloacetate + Hydroquinone (R00361, EC 1.1.5.4). Catalysed by malate dehydrogenase (quinone): HH_1720.

[Further reactions]
* Acetyl-CoA => Malonyl-CoA. ATP + Acetyl-CoA + HCO3- <=> ADP + Orthophosphate + Malonyl-CoA (R00742, EC 6.4.1.2). Catalysed by acetyl-CoA carboxylase, biotin carboxylase subunit: accC (HH_0195); acetyl-CoA carboxylase carboxyl transferase subunit alpha: accA (HH_0726); acetyl-CoA carboxylase carboxyl transferase subunit beta: accD (HH_1238); acetyl-CoA carboxylase biotin carboxyl carrier protein: accB (HH_0194).
* Hydrogen peroxide => Oxygen. 2 Hydrogen peroxide <=> Oxygen + 2 H2O (R00009, EC 1.11.1.6). Catalysed by catalase: katA (HH_0043), HH_1219.
* Glycine => L-Serine. 5,10-Methylenetetrahydrofolate + Glycine + H2O <=> Tetrahydrofolate + L-Serine (R00945, EC 2.1.2.1). Catalysed by glycine hydroxymethyltransferase: glyA (HH_1665).
* 10-Formyltetrahydrofolate => 5,10-Methenyltetrahydrofolate. 5,10-Methenyltetrahydrofolate + H2O <=> 10-Formyltetrahydrofolate + H+ (R01655, EC 3.5.4.9). Catalysed by methylenetetrahydrofolate dehydrogenase (NADP+) / methenyltetrahydrofolate cyclohydrolase: folD (HH_1366).
* 5,10-Methenyltetrahydrofolate => 5,10-Methylenetetrahydrofolate. 5,10-Methylenetetrahydrofolate + NADP+ <=> 5,10-Methenyltetrahydrofolate + NADPH (R01220, EC 1.5.1.5). Catalysed by methylenetetrahydrofolate dehydrogenase (NADP+) / methenyltetrahydrofolate cyclohydrolase: folD.
* (S)-Malate <=> Pyruvate + CO2. (S)-Malate + NADP+ <=> Pyruvate + CO2 + NADPH + H+ (R00216, EC 1.1.1.40). Catalysed by malate dehydrogenase (oxaloacetate-decarboxylating)(NADP+): HH_1094.
* 3-Phospho-D-glycerate => 3-Phosphonooxypyruvate. 3-Phospho-D-glycerate + NAD+ <=> 3-Phosphonooxypyruvate + NADH + H+ (R01513, EC 1.1.1.95). Catalysed by D-3-phosphoglycerate dehydrogenase / 2-oxoglutarate reductase: serA (HH_0135).
* D-Ribose 5-phosphate <=> 5-Phospho-alpha-D-ribose 1-diphosphate. ATP + D-Ribose 5-phosphate <=> AMP + 5-Phospho-alpha-D-ribose 1-diphosphate (R01049, EC 2.7.6.1). Catalysed by ribose-phosphate pyrophosphokinase: prsA (HH_1536).
* alpha-D-Glucose 6-phosphate <=> beta-D-Fructose 6-phosphate (R02740, EC 5.3.1.9). Catalysed by glucose-6-phosphate isomerase: pgi.
* L-Serine => Ammonia + Pyruvate. L-Serine <=> Pyruvate + Ammonia (R00220, EC 4.3.1.19). Catalysed by threonine dehydratase: cysK (HH_0896).
* Formate => CO2. Formate + NAD+ <=> H+ + CO2 + NADH (R00519, EC 1.17.1.9). Catalysed by formate dehydrogenase major subunit: HH_0228; formate dehydrogenase iron-sulfur subunit: fdhB (HH_0227), HH_1478; formate dehydrogenase subunit gamma: fdhC (HH_0226).

[Modules complete in this genome]
* Cysteine biosynthesis, serine => cysteine (M00021)
* Citrate cycle, first carbon oxidation, oxaloacetate => 2-oxoglutarate (M00010)
* PRPP biosynthesis, ribose-5P => PRPP (M00005)
* Pentose phosphate pathway, non-oxidative phase, fructose-6P => ribose-5P (M00007)
* Phosphate acetyltransferase-acetate kinase pathway, acetyl-CoA => acetate (M00579)
* CAM (Crassulacean acid metabolism), dark (M00168)
* Pyruvate oxidation, pyruvate => acetyl-CoA (M00307)
